One subsystem of AGORA2 Ureaplasma urealyticum serovar 11 str ATCC 33695, a genome-scale metabolic model of Ureaplasma urealyticum serovar 11 str ATCC 33695, version 2.01: 10 reactions and 9 genes.

- ATP + NAD+ → ADP + H+ + NADP+ in the cytosol. NAD Kinase (EC 2.7.1.23), encoded by UUR11_RS02155.
- dTTP + NAD+ → dTDP + H+ + NADP+ in the cytosol. NAD kinase (dTTP) (EC 2.7.1.23), encoded by UUR11_RS02155.
- ATP + H+ + NMN → NAD+ + Diphosphate in the cytosol. nicotinamide-nucleotide adenylyltransferase (EC 2.7.7.1, 2.7.7.18), encoded by UUR11_RS00585 or WP_004025558.1.
- ADP + H+ + NMN → ATP + N-Ribosylnicotinamide in the cytosol. NMN phosphatase (EC 3.1.3.2), encoded by UUR11_RS02540.
- phosphate + N-Ribosylnicotinamide ⇌ H+ + Nicotinamide + alpha-D-Ribose 1-phosphate in the cytosol. Purine-Nucleoside Phosphorylase (EC 2.4.2.-, 2.4.2.1), encoded by UUR11_RS02965 or WP_004026174.1.
- H+ + Nicotinate + alpha-D-Ribose 1-phosphate ⇌ Nicotinate D-ribonucleoside + phosphate in the cytosol. nucleotide phosphatase (EC 2.4.2.1), encoded by UUR11_RS02965 or WP_004026174.1.
- ATP + Deamino-NAD+ + Ammonium → AMP + H+ + NAD+ + Diphosphate in the cytosol. NAD synthase (nh3) (EC 6.3.1.5, 6.3.5.1), encoded by UUR11_RS00500.
- H+ + Nicotinate + 5-Phospho-alpha-D-ribose 1-diphosphate → Nicotinate D-ribonucleotide + Diphosphate in the cytosol. NAPRTase (EC 2.4.2.11), encoded by WP_004025729.1 or UUR11_RS02990.
- ATP + H+ + Nicotinate D-ribonucleotide → Deamino-NAD+ + Diphosphate in the cytosol. Nicotinate-Nucleotide Adenylyltransferase (EC 2.7.7.1, 2.7.7.18), encoded by (WP_004025558.1 or UUR11_RS00585) or (UUR11_RS00585 or WP_004025558.1).
- 5,6-Dimethylbenzimidazole + Nicotinate D-ribonucleotide → N1-(5-Phospho-alpha-D-ribosyl)-5,6-dimethylbenzimidazole + H+ + Nicotinate in the cytosol. Nicotinate-nucleotide dimethylbenzimidazole phosphoribosyltransferase (EC 2.4.2.21), no gene assigned.

Subsystem: NAD metabolism